# Monobactam biosynthesis - Dehalococcoides mccartyi CG1
KEGG pathway dmx00261
Organism: Dehalococcoides mccartyi CG1 (Prokaryotes > Bacteria > Chloroflexota > Dehalococcoides)
Projected from a reference pathway through KEGG orthologs, so not all of it need apply to this organism.
Class: Metabolism > Biosynthesis of other secondary metabolites

[Reactions]
L-Aspartate => 4-Phospho-L-aspartate. ATP + L-Aspartate <=> ADP + 4-Phospho-L-aspartate (R00480, EC 2.7.2.4). Catalysed by aspartate kinase: X792_08175.
Pyruvate + L-Aspartate 4-semialdehyde => (2S,4S)-4-Hydroxy-2,3,4,5-tetrahydrodipicolinate. L-Aspartate 4-semialdehyde + Pyruvate <=> (2S,4S)-4-Hydroxy-2,3,4,5-tetrahydrodipicolinate + H2O (R10147, EC 4.3.3.7). Catalysed by 4-hydroxy-tetrahydrodipicolinate synthase: X792_04435.
(2S,4S)-4-Hydroxy-2,3,4,5-tetrahydrodipicolinate => 2,3,4,5-Tetrahydrodipicolinate. 2,3,4,5-Tetrahydrodipicolinate + NAD+ + H2O <=> (2S,4S)-4-Hydroxy-2,3,4,5-tetrahydrodipicolinate + NADH + H+ (R04198, EC 1.17.1.8). Catalysed by 4-hydroxy-tetrahydrodipicolinate reductase: X792_04425.
(2S,4S)-4-Hydroxy-2,3,4,5-tetrahydrodipicolinate => 2,3,4,5-Tetrahydrodipicolinate. 2,3,4,5-Tetrahydrodipicolinate + NADP+ + H2O <=> (2S,4S)-4-Hydroxy-2,3,4,5-tetrahydrodipicolinate + NADPH + H+ (R04199, EC 1.17.1.8). Catalysed by 4-hydroxy-tetrahydrodipicolinate reductase: X792_04425.

[Other genes on the map]
X792_04430: semialdehyde dehydrogenase [K00133; EC 1.2.1.11]
